One subsystem of E. coli iJR904 (bioasp/meneco-pp), a genome-scale metabolic model of an organism or community that the file does not name: 10 reactions.
The model file names no subsystems; reactions are grouped by the subsystem or pathway that their identifiers have in BiGG, VMH, KEGG or MetaCyc, so a group may be only a fragment of its pathway.

- acon-C + H2O <=> Isocitrate in the cytosol. Aconitase (half-reaction B, Isocitrate hydro-lyase) (EC 4.2.1.3), no gene assigned.
- Isocitrate + NADP+ <=> CO2 + 2-Oxoglutarate + NADPH in the cytosol. Isocitrate dehydrogenase (NADP) (EC 1.1.1.42), no gene assigned.
- 2-Oxoglutarate + CoA + NAD+ => CO2 + Succinyl-CoA + NADH in the cytosol. 2-Oxogluterate dehydrogenase (EC 1.2.1.52, 1.2.4.2, 1.8.1.4), no gene assigned.
- ATP C10H12N5O13P3 + CoA + Succinate <=> ADP C10H12N5O10P2 + Succinyl-CoA + Phosphate in the cytosol. Succinyl-CoA synthetase (ADP-forming) (EC 6.2.1.5), no gene assigned.
- 2-Demethylmenaquinol 8 + Fumarate => Succinate + 2-Demethylmenaquinone 8 in the cytosol. Fumarate reductase (EC 1.3.99.1), no gene assigned.
- mal-L + NAD+ <=> H+ + Oxaloacetate + NADH in the cytosol. Malate dehydrogenase (EC 1.1.1.299, 1.1.1.37), no gene assigned.
- Acetyl-CoA + H2O + Oxaloacetate => H+ + Citrate + CoA in the cytosol. Citrate synthase (EC 2.3.3.1, 2.3.3.16, 2.3.3.3), no gene assigned.
- Citrate => Acetate + Oxaloacetate in the cytosol. Citrate lyase (EC 4.1.3.6), no gene assigned.
- Fumarate + Menaquinol 8 => Succinate + Menaquinone 8 in the cytosol. Fumarate reductase, no gene assigned.
- mal-L + Menaquinone 8 => Menaquinol 8 + Oxaloacetate in the cytosol. Malate dehydrogenase (menaquinone 8 as acceptor), no gene assigned.

Subsystem: Citric Acid Cycle